Biosynthesis of cofactors - Lactiplantibacillus plantarum ZJ316
KEGG pathway lpt01240
Organism: Lactiplantibacillus plantarum ZJ316 (Prokaryotes > Bacteria > Bacilli > Lactiplantibacillus)
Genes are placed on KEGG's reference pathway by orthology. The organism may not use every step.
Class: Pathway map

Riboflavin biosynthesis, plants and bacteria, GTP => riboflavin/FMN/FAD (module M00125, complete in this genome)
Step 1: GTP => 2,5-Diamino-6-(5-phospho-D-ribosylamino)pyrimidin-4(3H)-one. GTP + 4 H2O <=> Formate + 2,5-Diamino-6-(5-phospho-D-ribosylamino)pyrimidin-4(3H)-one + 2 Orthophosphate (R00425, EC 3.5.4.25). Catalysed by 3,4-dihydroxy 2-butanone 4-phosphate synthase / GTP cyclohydrolase II: ribA (zj316_1481).
Step 2: 2,5-Diamino-6-(5-phospho-D-ribosylamino)pyrimidin-4(3H)-one => 5-Amino-6-(5'-phosphoribosylamino)uracil. 2,5-Diamino-6-(5-phospho-D-ribosylamino)pyrimidin-4(3H)-one + H2O <=> 5-Amino-6-(5'-phosphoribosylamino)uracil + Ammonia (R03459, EC 3.5.4.26). Catalysed by diaminohydroxyphosphoribosylaminopyrimidine deaminase / 5-amino-6-(5-phosphoribosylamino)uracil reductase: ribD (zj316_1479).
Step 3: 5-Amino-6-(5'-phosphoribosylamino)uracil => 5-Amino-6-(5'-phospho-D-ribitylamino)uracil. 5-Amino-6-(5'-phospho-D-ribitylamino)uracil + NADP+ <=> 5-Amino-6-(5'-phosphoribosylamino)uracil + NADPH + H+ (R03458, EC 1.1.1.193). Catalysed by diaminohydroxyphosphoribosylaminopyrimidine deaminase / 5-amino-6-(5-phosphoribosylamino)uracil reductase: ribD.
Step 4: 5-Amino-6-(5'-phospho-D-ribitylamino)uracil => 5-Amino-6-(1-D-ribitylamino)uracil. 5-Amino-6-(5'-phospho-D-ribitylamino)uracil + H2O <=> 5-Amino-6-(1-D-ribitylamino)uracil + Orthophosphate (R07280, EC 3.1.3.104). Catalysed by 5-amino-6-(5-phospho-D-ribitylamino)uracil phosphatase: zj316_1718.
Step 5: New starting compound: D-Ribulose 5-phosphate => L-3,4-Dihydroxybutan-2-one 4-phosphate. D-Ribulose 5-phosphate <=> L-3,4-Dihydroxybutan-2-one 4-phosphate + Formate (R07281, EC 4.1.99.12). Catalysed by 3,4-dihydroxy 2-butanone 4-phosphate synthase / GTP cyclohydrolase II: ribA.
Step 6: 5-Amino-6-(1-D-ribitylamino)uracil + L-3,4-Dihydroxybutan-2-one 4-phosphate => 6,7-Dimethyl-8-(D-ribityl)lumazine. 5-Amino-6-(1-D-ribitylamino)uracil + L-3,4-Dihydroxybutan-2-one 4-phosphate <=> 6,7-Dimethyl-8-(D-ribityl)lumazine + 2 H2O + Orthophosphate (R04457, EC 2.5.1.78). Catalysed by 6,7-dimethyl-8-ribityllumazine synthase: ribH (zj316_1482).
Step 7: 6,7-Dimethyl-8-(D-ribityl)lumazine => Riboflavin. 2 6,7-Dimethyl-8-(D-ribityl)lumazine <=> Riboflavin + 5-Amino-6-(1-D-ribitylamino)uracil (R00066, EC 2.5.1.9). Catalysed by riboflavin synthase: ribB (zj316_1480).
Step 8: Riboflavin => FMN. ATP + Riboflavin <=> ADP + FMN (R00549, EC 2.7.1.26). Catalysed by riboflavin kinase / FMN adenylyltransferase: ribC1 (zj316_0900), ribC2 (zj316_1989).
Step 9: FMN => FAD. ATP + FMN <=> Diphosphate + FAD (R00161, EC 2.7.7.2). Catalysed by riboflavin kinase / FMN adenylyltransferase: ribC1, ribC2.

Pyrimidine ribonucleotide biosynthesis, UMP => UDP/UTP,CDP/CTP (module M00052, complete in this genome)
Step 1: UMP <=> UDP. ATP + UMP <=> ADP + UDP (R00158, EC 2.7.4.22). Catalysed by uridylate kinase: pyrH (zj316_2011).
Step 2: UDP <=> UTP. ATP + UDP <=> ADP + UTP (R00156, EC 2.7.4.6). Catalysed by nucleoside-diphosphate kinase: ndk (zj316_0442).
Step 3: UTP => CTP. ATP + UTP + Ammonia <=> ADP + Orthophosphate + CTP (R00571, EC 6.3.4.2). Catalysed by CTP synthase: pyrG (zj316_0646). Alternatively: ATP + UTP + L-Glutamine + H2O <=> ADP + Orthophosphate + CTP + L-Glutamate (R00573, EC 6.3.4.2). Catalysed by CTP synthase: pyrG.
Step 4: CTP <=> CDP. ATP + CDP <=> ADP + CTP (R00570, EC 2.7.4.6). Catalysed by nucleoside-diphosphate kinase: ndk.

Coenzyme A biosynthesis, pantothenate => CoA (module M00120, complete in this genome)
Step 1: Pantothenate => D-4'-Phosphopantothenate. ATP + Pantothenate <=> ADP + D-4'-Phosphopantothenate (R03018, EC 2.7.1.33). Catalysed by type I pantothenate kinase: coaA (zj316_0950).
Step 2: D-4'-Phosphopantothenate => (R)-4'-Phosphopantothenoyl-L-cysteine. CTP + D-4'-Phosphopantothenate + L-Cysteine <=> CMP + Diphosphate + (R)-4'-Phosphopantothenoyl-L-cysteine (R04231, EC 6.3.2.5). Catalysed by phosphopantothenoylcysteine decarboxylase / phosphopantothenate---cysteine ligase: coaBC (zj316_1608).
Step 3: (R)-4'-Phosphopantothenoyl-L-cysteine => Pantetheine 4'-phosphate. (R)-4'-Phosphopantothenoyl-L-cysteine <=> Pantetheine 4'-phosphate + CO2 (R03269, EC 4.1.1.36). Catalysed by phosphopantothenoylcysteine decarboxylase / phosphopantothenate---cysteine ligase: coaBC.
Step 4: Pantetheine 4'-phosphate => Dephospho-CoA. ATP + Pantetheine 4'-phosphate <=> Diphosphate + Dephospho-CoA (R03035, EC 2.7.7.3). Catalysed by pantetheine-phosphate adenylyltransferase: coaD (zj316_2134).
Step 5: Dephospho-CoA => CoA. ATP + Dephospho-CoA <=> ADP + CoA (R00130, EC 2.7.1.24). Catalysed by dephospho-CoA kinase: coaE (zj316_1518).

Adenine ribonucleotide biosynthesis, IMP => ADP,ATP (module M00049, complete in this genome)
Step 1: IMP => N6-(1,2-Dicarboxyethyl)-AMP. GTP + IMP + L-Aspartate <=> GDP + Orthophosphate + N6-(1,2-Dicarboxyethyl)-AMP (R01135, EC 6.3.4.4). Catalysed by adenylosuccinate synthase: purA (zj316_3098).
Step 2: N6-(1,2-Dicarboxyethyl)-AMP => AMP. N6-(1,2-Dicarboxyethyl)-AMP <=> Fumarate + AMP (R01083, EC 4.3.2.2). Catalysed by adenylosuccinate lyase: purB (zj316_3097).
Step 3: AMP => ADP. ATP + AMP <=> 2 ADP (R00127, EC 2.7.4.3). Catalysed by adenylate kinase: adk (zj316_1095).
Step 4: ADP => ATP. ATP + NDP <=> ADP + Nucleoside triphosphate (R00331, EC 2.7.4.6). Catalysed by nucleoside-diphosphate kinase: ndk.

C1-unit interconversion, prokaryotes (module M00140, complete in this genome)
Step 1: Tetrahydrofolate => 5,10-Methylenetetrahydrofolate. 5,10-Methylenetetrahydrofolate + Glycine + H2O <=> Tetrahydrofolate + L-Serine (R00945, EC 2.1.2.1). Catalysed by glycine hydroxymethyltransferase: glyA (zj316_2344).
Step 2: 5,10-Methylenetetrahydrofolate <=> 5,10-Methenyltetrahydrofolate. 5,10-Methylenetetrahydrofolate + NADP+ <=> 5,10-Methenyltetrahydrofolate + NADPH (R01220, EC 1.5.1.5). Catalysed by methylenetetrahydrofolate dehydrogenase (NADP+) / methenyltetrahydrofolate cyclohydrolase: folD (zj316_1594).
Step 3: 5,10-Methenyltetrahydrofolate <=> 10-Formyltetrahydrofolate. 5,10-Methenyltetrahydrofolate + H2O <=> 10-Formyltetrahydrofolate + H+ (R01655, EC 3.5.4.9). Catalysed by methylenetetrahydrofolate dehydrogenase (NADP+) / methenyltetrahydrofolate cyclohydrolase: folD.
Step 4: 10-Formyltetrahydrofolate => Tetrahydrofolate. Tetrahydrofolate + Formate + ATP <=> ADP + Orthophosphate + 10-Formyltetrahydrofolate (R00943, EC 6.3.4.3). Catalysed by formate--tetrahydrofolate ligase: fhs (zj316_1767).

Pimeloyl-ACP biosynthesis, BioC-BioH pathway, malonyl-ACP => pimeloyl-ACP (module M00572, partly present)
Step 1: Malonyl-[acyl-carrier protein] => Malonyl-[acp] methyl ester. Reaction R09543. No gene is listed for this step.
Step 2: Malonyl-[acp] methyl ester => 3-Ketoglutaryl-[acp] methyl ester. Malonyl-[acp] methyl ester + Malonyl-[acyl-carrier protein] <=> 3-Ketoglutaryl-[acp] methyl ester + CO2 + Acyl-carrier protein (R10115, EC 2.3.1.179). Catalysed by 3-oxoacyl-[acyl-carrier-protein] synthase II: fabF (zj316_1673).
Step 3: 3-Ketoglutaryl-[acp] methyl ester => 3-Hydroxyglutaryl-[acp] methyl ester. 3-Ketoglutaryl-[acp] methyl ester + NADPH + H+ <=> 3-Hydroxyglutaryl-[acp] methyl ester + NADP+ (R10116, EC 1.1.1.100). Catalysed by 3-oxoacyl-[acyl-carrier protein] reductase: zj316_0363, fabG1 (zj316_1672), fabG2 (zj316_2650).
Step 4: 3-Hydroxyglutaryl-[acp] methyl ester => Enoylglutaryl-[acp] methyl ester. 3-Hydroxyglutaryl-[acp] methyl ester <=> Enoylglutaryl-[acp] methyl ester + H2O (R10117, EC 4.2.1.59). Catalysed by 3-hydroxyacyl-[acyl-carrier-protein] dehydratase: fabZ (zj316_1668), fabZ2 (zj316_1675).
Step 5: Enoylglutaryl-[acp] methyl ester => Glutaryl-[acp] methyl ester. Enoylglutaryl-[acp] methyl ester + NADPH + H+ <=> Glutaryl-[acp] methyl ester + NADP+ (R10118, EC 1.3.1.10). Catalysed by enoyl-[acyl-carrier protein] reductase I: fabI (zj316_1679).
Step 6: Glutaryl-[acp] methyl ester => 3-Ketopimeloyl-[acp] methyl ester. Glutaryl-[acp] methyl ester + Malonyl-[acyl-carrier protein] <=> 3-Ketopimeloyl-[acp] methyl ester + CO2 + Acyl-carrier protein (R10119, EC 2.3.1.179). Catalysed by 3-oxoacyl-[acyl-carrier-protein] synthase II: fabF.
Step 7: 3-Ketopimeloyl-[acp] methyl ester => 3-Hydroxypimeloyl-[acp] methyl ester. 3-Ketopimeloyl-[acp] methyl ester + NADPH + H+ <=> 3-Hydroxypimeloyl-[acp] methyl ester + NADP+ (R10120, EC 1.1.1.100). Catalysed by 3-oxoacyl-[acyl-carrier protein] reductase: zj316_0363, fabG1, fabG2.
Step 8: 3-Hydroxypimeloyl-[acp] methyl ester => Enoylpimeloyl-[acp] methyl ester. 3-Hydroxypimeloyl-[acp] methyl ester <=> Enoylpimeloyl-[acp] methyl ester + H2O (R10121, EC 4.2.1.59). Catalysed by 3-hydroxyacyl-[acyl-carrier-protein] dehydratase: fabZ, fabZ2.
Step 9: Enoylpimeloyl-[acp] methyl ester => Pimeloyl-[acyl-carrier protein] methyl ester. Enoylpimeloyl-[acp] methyl ester + NADPH + H+ <=> Pimeloyl-[acyl-carrier protein] methyl ester + NADP+ (R10122, EC 1.3.1.10). Catalysed by enoyl-[acyl-carrier protein] reductase I: fabI.
Step 10: Pimeloyl-[acyl-carrier protein] methyl ester => Pimeloyl-[acyl-carrier protein]. Reaction R09725. No gene is listed for this step.

Tetrahydrofolate biosynthesis, mediated by ribA and trpF, GTP => THF (module M00840, partly present)
Step 1: GTP => 2,5-Diamino-6-(5-phospho-D-ribosylamino)pyrimidin-4(3H)-one. Reaction R00425 (ribA), as in step 1 of module M00125.
Step 2: 2,5-Diamino-6-(5-phospho-D-ribosylamino)pyrimidin-4(3H)-one => Dihydroneopterin phosphate. Reaction R11072. No gene is listed for this step.
Step 3: Dihydroneopterin phosphate => 7,8-Dihydroneopterin. Reaction R04621. No gene is listed for this step.
Step 4: 7,8-Dihydroneopterin => 6-(Hydroxymethyl)-7,8-dihydropterin. 7,8-Dihydroneopterin <=> Glycolaldehyde + 6-(Hydroxymethyl)-7,8-dihydropterin (R03504, EC 4.1.2.25). Catalysed by 7,8-dihydroneopterin aldolase/epimerase/oxygenase: folB (zj316_3135).
Step 5: 6-(Hydroxymethyl)-7,8-dihydropterin => 6-Hydroxymethyl-7,8-dihydropterin diphosphate. ATP + 6-(Hydroxymethyl)-7,8-dihydropterin <=> AMP + 6-Hydroxymethyl-7,8-dihydropterin diphosphate (R03503, EC 2.7.6.3). Catalysed by 2-amino-4-hydroxy-6-hydroxymethyldihydropteridine diphosphokinase: folK (zj316_3134).
Step 6: From the product of step 4: 6-(Hydroxymethyl)-7,8-dihydropterin => Dihydropteroate. 6-(Hydroxymethyl)-7,8-dihydropterin + 4-Aminobenzoate <=> Dihydropteroate + H2O (R03066, EC 2.5.1.15). Catalysed by dihydropteroate synthase: folP (zj316_3130).
Step 7: From the product of step 5: 6-Hydroxymethyl-7,8-dihydropterin diphosphate => Dihydropteroate. 6-Hydroxymethyl-7,8-dihydropterin diphosphate + 4-Aminobenzoate <=> Diphosphate + Dihydropteroate (R03067, EC 2.5.1.15). Catalysed by dihydropteroate synthase: folP.
Step 8: Dihydropteroate => Dihydrofolate. ATP + Dihydropteroate + L-Glutamate <=> ADP + Orthophosphate + Dihydrofolate (R02237, EC 6.3.2.12, 6.3.2.17). Catalysed by dihydrofolate synthase / folylpolyglutamate synthase: folC1 (zj316_2298), folC2 (zj316_3132).
Step 9: Dihydrofolate <=> Tetrahydrofolate. Tetrahydrofolate + NAD+ <=> Dihydrofolate + NADH + H+ (R00936, EC 1.5.1.3). Catalysed by dihydrofolate reductase: dfrA (zj316_1848). Alternatively: Tetrahydrofolate + NADP+ <=> Dihydrofolate + NADPH + H+ (R00939, EC 1.5.1.3). Catalysed by dihydrofolate reductase: dfrA.

De novo pyrimidine biosynthesis, glutamine (+ PRPP) => UMP (module M00051, partly present)
Step 1: L-Glutamine => Carbamoyl phosphate. 2 ATP + L-Glutamine + HCO3- + H2O <=> 2 ADP + Orthophosphate + L-Glutamate + Carbamoyl phosphate (R00575, EC 6.3.5.5). Catalysed by carbamoyl-phosphate synthase large subunit: carB (zj316_0673), pyrAB2 (zj316_1772), pyrAB (zj316_2596); carbamoyl-phosphate synthase small subunit: carA (zj316_0674), pyrAA2 (zj316_1771), pyrAA (zj316_2597).
Step 2: Carbamoyl phosphate => N-Carbamoyl-L-aspartate. Carbamoyl phosphate + L-Aspartate <=> Orthophosphate + N-Carbamoyl-L-aspartate (R01397, EC 2.1.3.2). Catalysed by aspartate carbamoyltransferase catalytic subunit: pyrB (zj316_2599).
Step 3: N-Carbamoyl-L-aspartate => (S)-Dihydroorotate. (S)-Dihydroorotate + H2O <=> N-Carbamoyl-L-aspartate (R01993, EC 3.5.2.3). Catalysed by dihydroorotase: zj316_0450, pyrC (zj316_2598).
Step 4: (S)-Dihydroorotate => Orotate. (S)-Dihydroorotate + NAD+ <=> Orotate + H+ + NADH (R01869, EC 1.3.1.14). Catalysed by dihydroorotate dehydrogenase (NAD+) catalytic subunit: pyrD (zj316_2595).
Step 5: Orotate + 5-Phospho-alpha-D-ribose 1-diphosphate => Orotidine 5'-phosphate. Orotidine 5'-phosphate + Diphosphate <=> Orotate + 5-Phospho-alpha-D-ribose 1-diphosphate (R01870, EC 2.4.2.10). Catalysed by orotate phosphoribosyltransferase: pyrE (zj316_2593).
Step 6: Orotidine 5'-phosphate => UMP. Orotidine 5'-phosphate <=> UMP + CO2 (R00965, EC 4.1.1.23). Catalysed by orotidine-5'-phosphate decarboxylase: pyrF (zj316_2594).

Glutathione biosynthesis, glutamate => glutathione (module M00118, partly present)
Step 1: L-Glutamate => gamma-L-Glutamyl-L-cysteine. ATP + L-Glutamate + L-Cysteine <=> ADP + Orthophosphate + gamma-L-Glutamyl-L-cysteine (R00894, EC 6.3.2.2). Catalysed by glutamate---cysteine ligase: gshA (zj316_2301), gshAB (zj316_2312).
Step 2: gamma-L-Glutamyl-L-cysteine => Glutathione. ATP + gamma-L-Glutamyl-L-cysteine + Glycine <=> ADP + Orthophosphate + Glutathione (R00497, EC 6.3.2.3). Catalysed by glutamate---cysteine ligase / glutathione synthase: gshAB.

Further reactions
L-Glutamate => L-Glutamyl-tRNA(Glu). tRNA(Glu) + L-Glutamate + ATP <=> L-Glutamyl-tRNA(Glu) + Diphosphate + AMP (R05578, EC 6.1.1.24). Catalysed by nondiscriminating glutamyl-tRNA synthetase: gltX (zj316_0743).
Protoporphyrin => Heme. Protoporphyrin + Fe2+ <=> Heme + 2 H+ (R00310, EC 4.98.1.1). Catalysed by protoporphyrin/coproporphyrin ferrochelatase: hemH (zj316_1315).
Adenylyl-[sulfur-carrier protein] => Thiocarboxy-[sulfur-carrier protein]. [Enzyme]-S-sulfanylcysteine + Adenylyl-[sulfur-carrier protein] + Reduced acceptor <=> AMP + Thiocarboxy-[sulfur-carrier protein] + [Enzyme]-cysteine + Acceptor (R07461, EC 2.8.1.4). Catalysed by tRNA uracil 4-sulfurtransferase: thiI (zj316_2302).
4-Amino-2-methyl-5-(phosphooxymethyl)pyrimidine => 4-Amino-5-hydroxymethyl-2-methylpyrimidine diphosphate. ATP + 4-Amino-2-methyl-5-(phosphooxymethyl)pyrimidine <=> ADP + 4-Amino-5-hydroxymethyl-2-methylpyrimidine diphosphate (R04509, EC 2.7.4.7). Catalysed by hydroxymethylpyrimidine/phosphomethylpyrimidine kinase: thiD (zj316_0321).
4-Amino-5-hydroxymethyl-2-methylpyrimidine diphosphate + 2-(2-Carboxy-4-methylthiazol-5-yl)ethyl phosphate => Thiamin monophosphate. 4-Amino-5-hydroxymethyl-2-methylpyrimidine diphosphate + 2-(2-Carboxy-4-methylthiazol-5-yl)ethyl phosphate <=> Thiamin monophosphate + Diphosphate + CO2 (R10712, EC 2.5.1.3). Catalysed by thiamine-phosphate pyrophosphorylase: thiE (zj316_0322).
1,4-Dihydroxy-2-naphthoate + all-trans-Polyprenyl diphosphate => Demethylmenaquinol. all-trans-Polyprenyl diphosphate + 1,4-Dihydroxy-2-naphthoate <=> Demethylmenaquinol + Diphosphate + CO2 (R10757, EC 2.5.1.74). Catalysed by 1,4-dihydroxy-2-naphthoate polyprenyltransferase: zj316_1166, zj316_1549, zj316_1712.
Demethylmenaquinol => Menaquinol. Demethylmenaquinol + S-Adenosyl-L-methionine <=> Menaquinol + S-Adenosyl-L-homocysteine (R09736, EC 2.1.1.163). Catalysed by demethylmenaquinone methyltransferase / 2-methoxy-6-polyprenyl-1,4-benzoquinol methylase: ubiE (zj316_0066).
2-Methoxy-6-all-trans-polyprenyl-1,4-benzoquinol => 5-Methoxy-2-methyl-3-(all-trans-polyprenyl)benzene-1,4-diol. S-Adenosyl-L-methionine + 2-Methoxy-6-all-trans-polyprenyl-1,4-benzoquinol <=> S-Adenosyl-L-homocysteine + 5-Methoxy-2-methyl-3-(all-trans-polyprenyl)benzene-1,4-diol (R09737, EC 2.1.1.201). Catalysed by demethylmenaquinone methyltransferase / 2-methoxy-6-polyprenyl-1,4-benzoquinol methylase: ubiE.
Coproporphyrin III => Fe-coproporphyrin III. Fe-coproporphyrin III + 2 H+ <=> Coproporphyrin III + Fe2+ (R11329, EC 4.99.1.9). Catalysed by protoporphyrin/coproporphyrin ferrochelatase: hemH.
Nicotinate D-ribonucleotide => Deamino-NAD+. ATP + Nicotinate D-ribonucleotide <=> Diphosphate + Deamino-NAD+ (R03005, EC 2.7.7.18). Catalysed by nicotinate-nucleotide adenylyltransferase: nadD (zj316_1536).
Deamino-NAD+ => NAD+. ATP + Deamino-NAD+ + Ammonia <=> AMP + Diphosphate + NAD+ (R00189, EC 6.3.1.5). Catalysed by NAD+ synthase: nadE (zj316_0711).
D-Fructose 6-phosphate => D-Mannose 6-phosphate. D-Mannose 6-phosphate <=> D-Fructose 6-phosphate (R00772, EC 5.3.1.8). Catalysed by mannose-6-phosphate isomerase: pmi (zj316_2351).
D-Glucose 1-phosphate => UDP-glucose. UTP + D-Glucose 1-phosphate <=> Diphosphate + UDP-glucose (R00289, EC 2.7.7.9). Catalysed by UTP--glucose-1-phosphate uridylyltransferase: galU (zj316_0818).
2-Oxo-3-hydroxy-4-phosphobutanoate <=> O-Phospho-4-hydroxy-L-threonine. O-Phospho-4-hydroxy-L-threonine + 2-Oxoglutarate <=> 2-Oxo-3-hydroxy-4-phosphobutanoate + L-Glutamate (R05085, EC 2.6.1.52). Catalysed by phosphoserine aminotransferase: serC (zj316_0408).
2-Dehydropantoate => (R)-Pantoate. (R)-Pantoate + NADP+ <=> 2-Dehydropantoate + NADPH + H+ (R02472, EC 1.1.1.169). Catalysed by 2-dehydropantoate 2-reductase: hdhD1 (zj316_2461), panE (zj316_2670).
Thiamine => Thiamin diphosphate. ATP + Thiamine <=> AMP + Thiamin diphosphate (R00619, EC 2.7.6.2). Catalysed by thiamine pyrophosphokinase: tpk (zj316_1616).
L-Valine <=> 3-Methyl-2-oxobutanoic acid. L-Valine + 2-Oxoglutarate <=> 3-Methyl-2-oxobutanoic acid + L-Glutamate (R01214, EC 2.6.1.42). Catalysed by branched-chain amino acid aminotransferase: bcaT (zj316_2354).
Dihydrolipoylprotein => Enzyme N6-(dihydrolipoyl)lysine. Dihydrolipoylprotein + Lipoyl-carrier protein E2 <=> Glycine cleavage system H + Enzyme N6-(dihydrolipoyl)lysine (R12432, EC 2.3.1.204). Catalysed by lipoyl-[GcvH]:protein N-lipoyltransferase: zj316_0642.
Phylloquinone => Phylloquinol. Phylloquinone + NADH + H+ <=> Phylloquinol + NAD+ (R03816, EC 1.6.5.2). Catalysed by NAD(P)H dehydrogenase (quinone): zj316_3061.
GTP => 7,8-Dihydroneopterin 3'-triphosphate. GTP + H2O <=> 7,8-Dihydroneopterin 3'-triphosphate + Formate (R00424, EC 3.5.4.16). Catalysed by GTP cyclohydrolase IA: folE (zj316_3133).
7,8-Dihydroneopterin 3'-triphosphate => 6-Pyruvoyltetrahydropterin. 7,8-Dihydroneopterin 3'-triphosphate <=> 6-Pyruvoyltetrahydropterin + Triphosphate (R04286, EC 4.2.3.12). Catalysed by 6-pyruvoyltetrahydropterin/6-carboxytetrahydropterin synthase: zj316_0269.
4-Methyl-5-(2-phosphooxyethyl)thiazole + 4-Amino-5-hydroxymethyl-2-methylpyrimidine diphosphate => Thiamin monophosphate. 4-Amino-5-hydroxymethyl-2-methylpyrimidine diphosphate + 4-Methyl-5-(2-phosphooxyethyl)thiazole <=> Diphosphate + Thiamin monophosphate (R03223, EC 2.5.1.3). Catalysed by thiamine-phosphate pyrophosphorylase: thiE.
Menaquinone => Menaquinol. Menaquinone + H+ + NADH <=> Menaquinol + NAD+ (R02964, EC 1.6.5.2). Catalysed by NAD(P)H dehydrogenase (quinone): zj316_3061.
NAD+ => NADP+. ATP + NAD+ <=> ADP + NADP+ (R00104, EC 2.7.1.23). Catalysed by NAD+ kinase: ppnK (zj316_2208).
Dihydrofolate <=> Folate. Dihydrofolate + NAD+ <=> Folate + NADH + H+ (R02235, EC 1.5.1.3). Catalysed by dihydrofolate reductase: dfrA.
Folate => Tetrahydrofolate. Tetrahydrofolate + 2 NAD+ <=> Folate + 2 NADH + 2 H+ (R00937, EC 1.5.1.3). Catalysed by dihydrofolate reductase: dfrA.
Tetrahydrofolate <=> THF-L-glutamate. ATP + Tetrahydrofolate + L-Glutamate <=> ADP + Orthophosphate + THF-L-glutamate (R00942, EC 6.3.2.17). Catalysed by dihydrofolate synthase / folylpolyglutamate synthase: folC1, folC2.
Folate => Tetrahydrofolate. Tetrahydrofolate + 2 NADP+ <=> Folate + 2 NADPH + 2 H+ (R00940, EC 1.5.1.3). Catalysed by dihydrofolate reductase: dfrA.
Dihydrofolate <=> Folate. Dihydrofolate + NADP+ <=> Folate + NADPH + H+ (R02236, EC 1.5.1.3). Catalysed by dihydrofolate reductase: dfrA.
4-Amino-5-hydroxymethyl-2-methylpyrimidine => 4-Amino-2-methyl-5-(phosphooxymethyl)pyrimidine. ATP + 4-Amino-5-hydroxymethyl-2-methylpyrimidine <=> ADP + 4-Amino-2-methyl-5-(phosphooxymethyl)pyrimidine (R03471, EC 2.7.1.49). Catalysed by hydroxymethylpyrimidine/phosphomethylpyrimidine kinase: thiD.
5-(2-Hydroxyethyl)-4-methylthiazole => 4-Methyl-5-(2-phosphooxyethyl)thiazole. ATP + 5-(2-Hydroxyethyl)-4-methylthiazole <=> ADP + 4-Methyl-5-(2-phosphooxyethyl)thiazole (R04448, EC 2.7.1.50). Catalysed by hydroxyethylthiazole kinase: thiM (zj316_0320).
Enzyme N6-(dihydrolipoyl)lysine <=> Enzyme N6-(lipoyl)lysine. Enzyme N6-(dihydrolipoyl)lysine + NAD+ <=> Enzyme N6-(lipoyl)lysine + NADH + H+ (R07618, EC 1.8.1.4). Catalysed by dihydrolipoyl dehydrogenase: pdhD (zj316_2149).
Pyridoxal <=> Pyridoxal phosphate. ATP + Pyridoxal <=> ADP + Pyridoxal phosphate (R00174, EC 2.7.1.35). Catalysed by pyridoxine kinase: pdx (zj316_0910).
L-Methionine => S-Adenosyl-L-methionine. Orthophosphate + Diphosphate + S-Adenosyl-L-methionine <=> ATP + L-Methionine + H2O (R00177, EC 2.5.1.6). Catalysed by S-adenosylmethionine synthetase: metK (zj316_1321).
Nicotinate => Nicotinate D-ribonucleotide. Nicotinate D-ribonucleotide + Diphosphate + ADP + Orthophosphate <=> Nicotinate + 5-Phospho-alpha-D-ribose 1-diphosphate + ATP + H2O + H+ (R01724, EC 6.3.4.21). Catalysed by nicotinate phosphoribosyltransferase: nadC1 (zj316_0710), nadC2 (zj316_2656).
Pyridoxine <=> Pyridoxine phosphate. ATP + Pyridoxine <=> ADP + Pyridoxine phosphate (R01909, EC 2.7.1.35). Catalysed by pyridoxine kinase: pdx.
L-Cysteine => [Enzyme]-S-sulfanylcysteine. [Enzyme]-cysteine + L-Cysteine <=> [Enzyme]-S-sulfanylcysteine + L-Alanine (R07460, EC 2.8.1.7). Catalysed by cysteine desulfurase: iscS (zj316_2172), csd2 (zj316_2303).
Octanoic acid => [Lipoyl-carrier protein E2]-N6-octanoyl-L-lysine. ATP + Octanoic acid + Lipoyl-carrier protein E2 <=> [Lipoyl-carrier protein E2]-N6-octanoyl-L-lysine + AMP + Diphosphate (R12429, EC 6.3.1.20). Catalysed by lipoate---protein ligase: lplA1 (zj316_2543), lplA2 (zj316_2623).
7,8-Dihydrobiopterin => Tetrahydrobiopterin. Tetrahydrobiopterin + NADP+ <=> 7,8-Dihydrobiopterin + NADPH + H+ (R11765, EC 1.5.1.3). Catalysed by dihydrofolate reductase: dfrA.
THF-polyglutamate <=> THF-polyglutamate. ATP + THF-polyglutamate(n) + L-Glutamate <=> ADP + Orthophosphate + THF-polyglutamate(n+1) (R04241, EC 6.3.2.17). Catalysed by dihydrofolate synthase / folylpolyglutamate synthase: folC1, folC2.

Modules complete in this genome
Riboflavin biosynthesis, plants and bacteria, GTP => riboflavin/FMN/FAD (M00125)
Adenine ribonucleotide biosynthesis, IMP => ADP,ATP (M00049)
Pyrimidine ribonucleotide biosynthesis, UMP => UDP/UTP,CDP/CTP (M00052)
C1-unit interconversion, prokaryotes (M00140)
Coenzyme A biosynthesis, pantothenate => CoA (M00120)
